One subsystem of AGORA 1.03 Kandleria vitulina DSM 20405, a genome-scale metabolic model of Kandleria vitulina DSM 20405: 12 reactions and 13 genes.

1. Phosphoacetylglucosamine Mutase, EC 5.4.2.3
   N-acetyl-D-glucosamine 6-phosphate(2-) <=> N-Acetyl-D-glucosamine 1-phosphate  (cytosol)
   Genes: g.241318.CDS.825

2. UDP-N-Acetylglucosamine Diphosphorylase, EC 2.7.7.23
   N-Acetyl-D-glucosamine 1-phosphate + proton + UTP => Diphosphate + UDP-N-acetyl-alpha-D-glucosamine(2-)  (cytosol)
   Genes: ((g.241318.CDS.672 or g.241318.CDS.1870) and g.241318.CDS.672) or (g.241318.CDS.1335 or g.241318.CDS.972)

3. UDP-N-acetylglucosamine 2-epimerase, EC 5.1.3.14
   UDP-N-acetyl-alpha-D-glucosamine(2-) <=> UDP-N-acetyl-D-mannosamine  (cytosol)
   Genes: unknown gene

4. beta-1,4-N-acetylmannosaminyltransferase
   UDP-N-acetyl-D-mannosamine + Undecaprenyl diphospho N-acetyl-glucosamine <=> N-Acetyl-beta-D-mannosaminyl-1,4-N-acetyl-D- glucosaminyldiphosphoundecaprenol + proton + UDP  (cytosol)
   Genes: unknown gene

5. UDP-N-Acetylglucosamine 4-Epimerase, EC 5.1.3.2, 5.1.3.7
   UDP-N-acetyl-alpha-D-glucosamine(2-) <=> UDP-N-acetyl-D-galactosamine(2-)  (cytosol)
   Genes: g.241318.CDS.539

6. UDP-N-acetylglucosamine 1-carboxyvinyltransferase (EC 2.5.1.7)
   Phosphoenolpyruvate + UDP-N-acetyl-alpha-D-glucosamine(2-) <=> hydrogenphosphate + UDP-N-acetyl-3-O-(1-carboxyvinyl)-D-glucosamine  (cytosol)
   Genes: g.241318.CDS.238

7. N-Acetylglucosamine-6-Phosphate Deacetylase, EC 3.5.1.25
   N-acetyl-D-glucosamine 6-phosphate(2-) + Water => acetate + D-Glucosamine 6-phosphate  (cytosol)
   Genes: g.241318.CDS.149

8. Glucosamine-6-Phosphate Deaminase, EC 3.5.99.6
   D-Glucosamine 6-phosphate + Water => D-Fructose 6-phosphate + Ammonium  (cytosol)
   Genes: g.241318.CDS.83

9. Glutamine-Fructose-6-Phosphate Transaminase, EC 2.6.1.16
   D-Fructose 6-phosphate + L-glutamine => D-Glucosamine 6-phosphate + L-glutamate(1-)  (cytosol)
   Genes: g.241318.CDS.184

10. Hexosaminidase, EC 3.2.1.52
   N,N-diacetylchitobiose + Water <=> 2 N-acetyl-D-glucosamine  (cytosol)
   Genes: g.241318.CDS.664

11. N-Acetyl-D-Mannosamine Kinase, EC 2.7.1.60
   N-acetyl-D-mannosamine + ATP => N-acetyl-D-mannosamine 6-phosphate(2-) + ADP + proton  (cytosol)
   Genes: g.241318.CDS.367

12. UDPgalactopyranose mutase, EC 5.4.99.9
   UDP-D-galactose(2-) => UDP-D-galacto-1,4-furanose  (cytosol)
   Genes: g.241318.CDS.1491

Genes: g.241318.CDS.825, g.241318.CDS.149, g.241318.CDS.664, g.241318.CDS.367, g.241318.CDS.83, g.241318.CDS.184, g.241318.CDS.539, g.241318.CDS.238, g.241318.CDS.672, g.241318.CDS.1870, g.241318.CDS.1335, g.241318.CDS.972, g.241318.CDS.1491

Subsystem: Aminosugar metabolism